A KEGG organism pathway
Organism: Nocardioides sp. JQ2195 (Prokaryotes > Bacteria > Actinomycetota > Nocardioides)
Derived from the reference map by orthology, which does not show that the pathway is active here.
Only part of this genome's gene assignments is listed here.

Reaction sequence 1 (genes listed for only part of it)
1) Pyruvate => (S)-2-Acetolactate. (S)-2-Acetolactate + CO2 <=> 2 Pyruvate (R00226, EC 2.2.1.6). Catalysed by acetolactate synthase I/III small subunit: ilvN (ncot_05545).
2) (S)-2-Acetolactate <=> 3-Hydroxy-3-methyl-2-oxobutanoic acid (R05071, EC 1.1.1.86). Catalysed by ketol-acid reductoisomerase: ilvC (ncot_05550).
3) 3-Hydroxy-3-methyl-2-oxobutanoic acid => (R)-2,3-Dihydroxy-3-methylbutanoate. (R)-2,3-Dihydroxy-3-methylbutanoate + NADP+ <=> 3-Hydroxy-3-methyl-2-oxobutanoic acid + NADPH + H+ (R04440, EC 1.1.1.86). Catalysed by ketol-acid reductoisomerase: ilvC.
- Alternative to steps 2-3: (S)-2-Acetolactate => (R)-2,3-Dihydroxy-3-methylbutanoate. (R)-2,3-Dihydroxy-3-methylbutanoate + NADP+ <=> (S)-2-Acetolactate + NADPH + H+ (R04439, EC 1.1.1.86). Catalysed by ketol-acid reductoisomerase: ilvC.
4) (R)-2,3-Dihydroxy-3-methylbutanoate => 3-Methyl-2-oxobutanoic acid. (R)-2,3-Dihydroxy-3-methylbutanoate <=> 3-Methyl-2-oxobutanoic acid + H2O (R04441, EC 4.2.1.9). Catalysed by dihydroxy-acid dehydratase: ilvD (ncot_05465).
5) 3-Methyl-2-oxobutanoic acid <=> L-Valine. Reaction R01214.
6) New starting compound: 2-Oxobutanoate => (S)-2-Aceto-2-hydroxybutanoate. Pyruvate + 2-Oxobutanoate <=> (S)-2-Aceto-2-hydroxybutanoate + CO2 (R08648, EC 2.2.1.6). Catalysed by acetolactate synthase I/III small subunit: ilvN.
7) (S)-2-Aceto-2-hydroxybutanoate <=> (R)-3-Hydroxy-3-methyl-2-oxopentanoate (R05069, EC 1.1.1.86). Catalysed by ketol-acid reductoisomerase: ilvC.
8) (R)-3-Hydroxy-3-methyl-2-oxopentanoate => (R)-2,3-Dihydroxy-3-methylpentanoate. (R)-2,3-Dihydroxy-3-methylpentanoate + NADP+ <=> (R)-3-Hydroxy-3-methyl-2-oxopentanoate + NADPH + H+ (R05068, EC 1.1.1.86). Catalysed by ketol-acid reductoisomerase: ilvC.
9) (R)-2,3-Dihydroxy-3-methylpentanoate => (S)-3-Methyl-2-oxopentanoic acid. (R)-2,3-Dihydroxy-3-methylpentanoate <=> (S)-3-Methyl-2-oxopentanoic acid + H2O (R05070, EC 4.2.1.9). Catalysed by dihydroxy-acid dehydratase: ilvD.
10) (S)-3-Methyl-2-oxopentanoic acid <=> L-Isoleucine. Reaction R02199.

Reaction sequence 2 (genes listed for only part of it)
1) Oxaloacetate + Acetyl-CoA => Citrate. Reaction R00351.
2) Citrate => Isocitrate. Citrate <=> cis-Aconitate + H2O (R01325, EC 4.2.1.3). Catalysed by aconitate hydratase A / 2-methylisocitrate dehydratase: ncot_08195. Then: Isocitrate <=> cis-Aconitate + H2O (R01900, EC 4.2.1.3). Catalysed by aconitate hydratase A / 2-methylisocitrate dehydratase: ncot_08195. Alternatively: Citrate <=> Isocitrate (R01324, EC 4.2.1.3). Catalysed by aconitate hydratase A / 2-methylisocitrate dehydratase: ncot_08195.
3) Isocitrate => 2-Oxoglutarate. Isocitrate + NADP+ <=> Oxalosuccinate + NADPH + H+ (R01899, EC 1.1.1.42). Catalysed by isocitrate dehydrogenase: ncot_04055. Then: Oxalosuccinate <=> 2-Oxoglutarate + CO2 (R00268, EC 1.1.1.42). Catalysed by isocitrate dehydrogenase: ncot_04055. Alternatively: Isocitrate + NADP+ <=> 2-Oxoglutarate + CO2 + NADPH + H+ (R00267, EC 1.1.1.42). Catalysed by isocitrate dehydrogenase: ncot_04055.

Reaction sequence 3 (genes listed for only part of it)
1) L-Glutamate => N-Acetyl-L-glutamate. Acetyl-CoA + L-Glutamate <=> CoA + N-Acetyl-L-glutamate (R00259, EC 2.3.1.1). Catalysed by N-acetylglutamate synthase: ncot_14630.
2) N-Acetyl-L-glutamate => N-Acetyl-L-glutamate 5-phosphate. ATP + N-Acetyl-L-glutamate <=> ADP + N-Acetyl-L-glutamate 5-phosphate (R02649, EC 2.7.2.8). Catalysed by acetylglutamate kinase: argB (ncot_13730).
3) N-Acetyl-L-glutamate 5-phosphate => N-Acetyl-L-glutamate 5-semialdehyde. N-Acetyl-L-glutamate 5-semialdehyde + Orthophosphate + NADP+ <=> N-Acetyl-L-glutamate 5-phosphate + NADPH + H+ (R03443, EC 1.2.1.38). Catalysed by N-acetyl-gamma-glutamyl-phosphate reductase: ncot_13745.
4) N-Acetyl-L-glutamate 5-semialdehyde => N-Acetylornithine. N-Acetylornithine + 2-Oxoglutarate <=> N-Acetyl-L-glutamate 5-semialdehyde + L-Glutamate (R02283, EC 2.6.1.11). Catalysed by acetylornithine/N-succinyldiaminopimelate aminotransferase: ncot_13725.
5) N-Acetylornithine => L-Ornithine. Reaction R00669 or R02282.

Reaction sequence 4
1) 3-Methyl-2-oxobutanoic acid + Acetyl-CoA => alpha-Isopropylmalate. alpha-Isopropylmalate + CoA <=> Acetyl-CoA + 3-Methyl-2-oxobutanoic acid + H2O (R01213, EC 2.3.3.13). Catalysed by 2-isopropylmalate synthase: ncot_05655, leuA (ncot_12570).
2) alpha-Isopropylmalate => (2R,3S)-3-Isopropylmalate. alpha-Isopropylmalate <=> 2-Isopropylmaleate + H2O (R03968, EC 4.2.1.33). Catalysed by 3-isopropylmalate/(R)-2-methylmalate dehydratase large subunit: leuC (ncot_05825); 3-isopropylmalate/(R)-2-methylmalate dehydratase small subunit: leuD (ncot_05830). Then: (2R,3S)-3-Isopropylmalate <=> 2-Isopropylmaleate + H2O (R04001, EC 4.2.1.33). Catalysed by 3-isopropylmalate/(R)-2-methylmalate dehydratase large subunit: leuC; 3-isopropylmalate/(R)-2-methylmalate dehydratase small subunit: leuD.
3) (2R,3S)-3-Isopropylmalate => 4-Methyl-2-oxopentanoate. (2R,3S)-3-Isopropylmalate + NAD+ <=> (2S)-2-Isopropyl-3-oxosuccinate + NADH + H+ (R04426, EC 1.1.1.85). Catalysed by 3-isopropylmalate dehydrogenase: ncot_05635. Then: 4-Methyl-2-oxopentanoate + CO2 <=> (2S)-2-Isopropyl-3-oxosuccinate (R01652). Non-enzymatic.

Reaction sequence 5 (genes listed for only part of it)
1) Pyruvate => (R)-2-Methylmalate. Reaction R07399.
2) (R)-2-Methylmalate => 2-Methylmaleate. (R)-2-Methylmalate <=> 2-Methylmaleate + H2O (R03896, EC 4.2.1.35). Catalysed by 3-isopropylmalate/(R)-2-methylmalate dehydratase large subunit: leuC; 3-isopropylmalate/(R)-2-methylmalate dehydratase small subunit: leuD.
3) 2-Methylmaleate => D-erythro-3-Methylmalate. 2-Methylmaleate + H2O <=> D-erythro-3-Methylmalate (R03898, EC 4.2.1.35). Catalysed by 3-isopropylmalate/(R)-2-methylmalate dehydratase large subunit: leuC; 3-isopropylmalate/(R)-2-methylmalate dehydratase small subunit: leuD.
4) D-erythro-3-Methylmalate => 2-Oxobutanoate. 2-Oxobutanoate + CO2 + NADH + H+ <=> D-erythro-3-Methylmalate + NAD+ (R00994, EC 1.1.1.85). Catalysed by 3-isopropylmalate dehydrogenase: ncot_05635.

Further reactions
- L-Aspartate => 4-Phospho-L-aspartate. ATP + L-Aspartate <=> ADP + 4-Phospho-L-aspartate (R00480, EC 2.7.2.4). Catalysed by aspartate kinase: ncot_18025.
- 4-Phospho-L-aspartate => L-Aspartate 4-semialdehyde. L-Aspartate 4-semialdehyde + Orthophosphate + NADP+ <=> 4-Phospho-L-aspartate + NADPH + H+ (R02291, EC 1.2.1.11). Catalysed by aspartate-semialdehyde dehydrogenase: ncot_18020.
- 2-Oxoglutarate <=> L-Glutamate. L-Alanine + 2-Oxoglutarate <=> Pyruvate + L-Glutamate (R00258, EC 2.6.1.2). Catalysed by alanine-synthesizing transaminase: ncot_01625.
- 2-Oxoglutarate => Succinyl-CoA. 2 Reduced ferredoxin + Succinyl-CoA + CO2 + 2 H+ <=> 2 Oxidized ferredoxin + 2-Oxoglutarate + CoA (R01197, EC 1.2.7.11, 1.2.7.3). Catalysed by 2-oxoglutarate/2-oxoacid ferredoxin oxidoreductase subunit alpha: ncot_17055; 2-oxoglutarate/2-oxoacid ferredoxin oxidoreductase subunit beta: ncot_17060.
- 2-Oxoglutarate => Succinyl-CoA. 2-Oxoglutarate + CoA + NAD+ <=> Succinyl-CoA + CO2 + NADH + H+ (R08549, EC 1.2.1.105). Catalysed by dihydrolipoyl dehydrogenase: lpdA (ncot_04275), lpdA (ncot_10900); multifunctional 2-oxoglutarate metabolism enzyme: ncot_13190.
- 2-Oxoadipate => Glutaryl-CoA. 2-Oxoadipate + CoA + NAD+ <=> Glutaryl-CoA + CO2 + NADH + H+ (R01933, EC 1.2.1.-). Catalysed by dihydrolipoyl dehydrogenase: lpdA.
- Pyruvate => Acetyl-CoA. Pyruvate + CoA + NAD+ <=> Acetyl-CoA + CO2 + NADH + H+ (R00209, EC 1.2.1.104). Catalysed by pyruvate dehydrogenase E1 component: aceE (ncot_12380); dihydrolipoyl dehydrogenase: lpdA; pyruvate dehydrogenase E2 component (dihydrolipoyllysine-residue acetyltransferase): sucB (ncot_10905).
- Pyruvate => Acetyl-CoA. 2 Reduced ferredoxin + Acetyl-CoA + CO2 + 2 H+ <=> 2 Oxidized ferredoxin + Pyruvate + CoA (R01196, EC 1.2.7.11). Catalysed by 2-oxoglutarate/2-oxoacid ferredoxin oxidoreductase subunit alpha: ncot_17055; 2-oxoglutarate/2-oxoacid ferredoxin oxidoreductase subunit beta: ncot_17060.
- 3-Methyl-2-oxobutanoic acid => 2-Methylpropanoyl-CoA. 3-Methyl-2-oxobutanoic acid + CoA + NAD+ <=> 2-Methylpropanoyl-CoA + CO2 + NADH + H+ (R01210, EC 1.2.1.25). Catalysed by 2-oxoisovalerate dehydrogenase E1 component subunit alpha: pdhA (ncot_00965); 2-oxoisovalerate dehydrogenase E1 component subunit beta: ncot_00970; dihydrolipoyl dehydrogenase: lpdA; 2-oxoisovalerate dehydrogenase E2 component (dihydrolipoyl transacylase): ncot_00975.
- (S)-3-Methyl-2-oxopentanoic acid => (S)-2-Methylbutanoyl-CoA. (S)-3-Methyl-2-oxopentanoic acid + CoA + NAD+ <=> (S)-2-Methylbutanoyl-CoA + CO2 + NADH + H+ (R03171, EC 1.2.1.25). Catalysed by 2-oxoisovalerate dehydrogenase E1 component subunit alpha: pdhA; 2-oxoisovalerate dehydrogenase E1 component subunit beta: ncot_00970; dihydrolipoyl dehydrogenase: lpdA; 2-oxoisovalerate dehydrogenase E2 component (dihydrolipoyl transacylase): ncot_00975.
- alpha-Isopropylmalate => (2R,3S)-3-Isopropylmalate. (2R,3S)-3-Isopropylmalate <=> alpha-Isopropylmalate (R10170, EC 4.2.1.33). Catalysed by 3-isopropylmalate/(R)-2-methylmalate dehydratase large subunit: leuC; 3-isopropylmalate/(R)-2-methylmalate dehydratase small subunit: leuD.
- (2R,3S)-3-Isopropylmalate => 4-Methyl-2-oxopentanoate. (2R,3S)-3-Isopropylmalate + NAD+ <=> 4-Methyl-2-oxopentanoate + CO2 + NADH + H+ (R10052, EC 1.1.1.85). Catalysed by 3-isopropylmalate dehydrogenase: ncot_05635.
- 4-Methyl-2-oxopentanoate => 3-Methylbutanoyl-CoA. 4-Methyl-2-oxopentanoate + CoA + NAD+ <=> 3-Methylbutanoyl-CoA + CO2 + NADH + H+ (R01651, EC 1.2.1.25). Catalysed by 2-oxoisovalerate dehydrogenase E1 component subunit alpha: pdhA; 2-oxoisovalerate dehydrogenase E1 component subunit beta: ncot_00970; dihydrolipoyl dehydrogenase: lpdA; 2-oxoisovalerate dehydrogenase E2 component (dihydrolipoyl transacylase): ncot_00975.
- 2-(2'-Methylthio)ethylmalic acid <=> 3-(2'-Methylthio)ethylmalic acid (R08620, EC 4.2.1.170). Catalysed by 3-isopropylmalate/(R)-2-methylmalate dehydratase large subunit: leuC.
- 2-(3'-Methylthio)propylmalic acid <=> 3-(3'-Methylthio)propylmalic acid (R08624, EC 4.2.1.170). Catalysed by 3-isopropylmalate/(R)-2-methylmalate dehydratase large subunit: leuC.
- 2-(4'-Methylthio)butylmalic acid <=> 3-(4'-Methylthio)butylmalic acid (R08628, EC 4.2.1.170). Catalysed by 3-isopropylmalate/(R)-2-methylmalate dehydratase large subunit: leuC.
- 2-(5'-Methylthio)pentylmalic acid <=> 3-(5'-Methylthio)pentylmalic acid (R08634, EC 4.2.1.170). Catalysed by 3-isopropylmalate/(R)-2-methylmalate dehydratase large subunit: leuC.
- 2-(6'-Methylthio)hexylmalic acid <=> 3-(6'-Methylthio)hexylmalic acid (R08641, EC 4.2.1.170). Catalysed by 3-isopropylmalate/(R)-2-methylmalate dehydratase large subunit: leuC.
- 2-(7'-Methylthio)heptylmalic acid <=> 3-(7'-Methylthio)heptylmalic acid (R08645, EC 4.2.1.170). Catalysed by 3-isopropylmalate/(R)-2-methylmalate dehydratase large subunit: leuC.

This pathway is 2-Oxocarboxylic acid metabolism - Nocardioides sp. JQ2195.
KEGG pathway noca01210
Class: Pathway map

2-Oxocarboxylic acids, also called 2-oxo acids and alpha-keto acids, are the most elementary set of metabolites that includes pyruvate (2-oxopropanoate), 2-oxobutanoate, oxaloacetate (2-oxosuccinate) and 2-oxoglutarate. This diagram illustrates the architecture of chain extension and modification reaction modules for 2-oxocarboxylic acids. The chain extension module RM001 is a tricarboxylic pathway where acetyl-CoA derived carbon is used to extend the chain length by one. The chain modification modules RM002 (including RM032) and RM033, together with a reductive amination step (RC00006 or RC00036), generate basic and branched-chain amino acids, respectively. The modification module RM030 is used in the biosynthesis of glucosinolates, a class of plant secondary metabolites, for conversion to oxime followed by addition of thio-glucose moiety. Furthermore, the chain extension from 2-oxoadipate to 2-oxosuberate is followed by coenzyme B biosynthesis in methonogenic archaea.

Modules complete in this genome
- Valine/isoleucine biosynthesis, pyruvate => valine / 2-oxobutanoate => isoleucine (M00019)
- Ornithine biosynthesis, glutamate => ornithine (M00028)
- Citrate cycle, first carbon oxidation, oxaloacetate => 2-oxoglutarate (M00010)
- Citrate cycle, second carbon oxidation, 2-oxoglutarate => oxaloacetate (M00011)
- Leucine biosynthesis, 2-oxoisovalerate => 2-oxoisocaproate (M00432)
- Pyruvate oxidation, pyruvate => acetyl-CoA (M00307)
